Purine synthesis in an organism or community that the file does not name
Subsystem of iCHO3K_cho_generic_unblocked (LewisLabUCSD/iCHO3K), a genome-scale metabolic model of an organism or community that the file does not name. It holds 3 reactions and 1 gene.
The model file names no subsystems; reactions are grouped by the subsystem or pathway that their identifiers have in BiGG, VMH, KEGG or MetaCyc, so a group may be only a fragment of its pathway.

reaction | equation | compartment | EC | gene rule | PMID
adenosine kinase | adenosine + gtp c10h12n5o14p3 → amp c10h12n5o7p + gdp c10h12n5o11p2 + H+ | cytosol | - | - | -
adenosine kinase | adenosine + dgtp c10h12n5o13p3 → amp c10h12n5o7p + dgdp c10h12n5o10p2 + H+ | cytosol | - | - | -
phosphoribosylaminoimidazolesuccinocarboxamide synthase | 5-amino-1-(5-phospho-d-ribosyl)imidazole-4-carboxylate + l-aspartate(1-) + atp c10h12n5o13p3 ⇌ (s)-2-[5-amino-1-(5-phospho-d-ribosyl)imidazole-4-carboxamido]succinate + adp c10h12n5o10p2 + H+ + phosphate | cytosol | - | 100758991 | -